One subsystem of Acinetobacter_baumannii_KBase_DEMETER (hzauzqy/Exogenous-Nutrients), a genome-scale metabolic model of Acinetobacter baumannii: 10 reactions and 16 genes.

- 5-Hydroxyisourate + H2O <=> 5-Hydroxy-2-oxo-4-ureido-2,5-dihydro-1H-imidazole-5-carboxylate + H+ in the cytosol. 5-Hydroxyisourate amidohydrolase, encoded by Acinetobacter_baumannii_ATCC_19606.fna_assembly.RAST.CDS.1045 or Acinetobacter_baumannii_ATCC_19606.fna_assembly.RAST.CDS.3623.
- Adenosine + H2O + H+ => Inosine + Ammonium in the cytosol. Adenosine Deaminase (EC 3.5.4.4), encoded by Acinetobacter_baumannii_ATCC_19606.fna_assembly.RAST.CDS.2322 or Acinetobacter_baumannii_ATCC_19606.fna_assembly.RAST.CDS.2814.
- allantoate + H2O <=> (-)-Ureidoglycolate + Urea in the cytosol. Allantoate amidinohydrolase, encoded by Acinetobacter_baumannii_ATCC_19606.fna_assembly.RAST.CDS.3619.
- Allantoin <=> (R)-Allantoin in the cytosol. (S)(+)-Allantoin racemase, encoded by Acinetobacter_baumannii_ATCC_19606.fna_assembly.RAST.CDS.1862.
- P1,P5-Bis(5-adenosyl) pentaphosphate + H2O => ADP + ATP + 2 H+ in the cytosol. Ap5A hydrolase (EC 3.6.1.61), encoded by Acinetobacter_baumannii_ATCC_19606.fna_assembly.RAST.CDS.282.
- Guanine + H2O + H+ => Ammonium + Xanthine in the cytosol. Guanine Deaminase (EC 3.5.4.3), encoded by Acinetobacter_baumannii_ATCC_19606.fna_assembly.RAST.CDS.2041 or Acinetobacter_baumannii_ATCC_19606.fna_assembly.RAST.CDS.3487.
- Diphosphate + Xanthosine 5-phosphate <=> 5-Phospho-alpha-D-ribose 1-diphosphate + Xanthine in the cytosol. Xanthine phosphoribosyltransferase, reversible, encoded by Acinetobacter_baumannii_ATCC_19606.fna_assembly.RAST.CDS.248.
- H2O + NAD+ + Xanthine => H+ + NADH + Urate in the cytosol. Xanthine:NAD+ Oxidoreductase, encoded by Acinetobacter_baumannii_ATCC_19606.fna_assembly.RAST.CDS.810 and Acinetobacter_baumannii_ATCC_19606.fna_assembly.RAST.CDS.811 and Acinetobacter_baumannii_ATCC_19606.fna_assembly.RAST.CDS.810.
- H2O + IMP => Inosine + phosphate in the cytosol. 5-Nucleotidase (IMP) (EC 3.1.3.5, 3.1.3.99), encoded by Acinetobacter_baumannii_ATCC_19606.fna_assembly.RAST.CDS.759 or Acinetobacter_baumannii_ATCC_19606.fna_assembly.RAST.CDS.1545 or Acinetobacter_baumannii_ATCC_19606.fna_assembly.RAST.CDS.2863.
- GTP + H2O => GMP + H+ + Diphosphate in the cytosol. Guanosine 5-Triphosphate Pyrophosphohydrolase, encoded by Acinetobacter_baumannii_ATCC_19606.fna_assembly.RAST.CDS.2889.

Genes: Acinetobacter_baumannii_ATCC_19606.fna_assembly.RAST.CDS.1045, Acinetobacter_baumannii_ATCC_19606.fna_assembly.RAST.CDS.3623, Acinetobacter_baumannii_ATCC_19606.fna_assembly.RAST.CDS.2322, Acinetobacter_baumannii_ATCC_19606.fna_assembly.RAST.CDS.2814, Acinetobacter_baumannii_ATCC_19606.fna_assembly.RAST.CDS.3619, Acinetobacter_baumannii_ATCC_19606.fna_assembly.RAST.CDS.1862, Acinetobacter_baumannii_ATCC_19606.fna_assembly.RAST.CDS.282, Acinetobacter_baumannii_ATCC_19606.fna_assembly.RAST.CDS.2041, Acinetobacter_baumannii_ATCC_19606.fna_assembly.RAST.CDS.3487, Acinetobacter_baumannii_ATCC_19606.fna_assembly.RAST.CDS.759, Acinetobacter_baumannii_ATCC_19606.fna_assembly.RAST.CDS.1545, Acinetobacter_baumannii_ATCC_19606.fna_assembly.RAST.CDS.2863, Acinetobacter_baumannii_ATCC_19606.fna_assembly.RAST.CDS.248, Acinetobacter_baumannii_ATCC_19606.fna_assembly.RAST.CDS.2889, Acinetobacter_baumannii_ATCC_19606.fna_assembly.RAST.CDS.810, Acinetobacter_baumannii_ATCC_19606.fna_assembly.RAST.CDS.811

Subsystem: Purine catabolism